Path2Models BMID000000142253: Citrate cycle (TCA cycle)
Organism: Listeria monocytogenes La111
19 reactions and 18 genes.
The model assigns no subsystems; reactions are grouped by the KEGG pathway of their KEGG reaction, so a group may be only a fragment of its pathway. Arrows are two-way because the pipeline did not curate directions.

1. oxalosuccinate carboxy-lyase (2-oxoglutarate-forming) (MNXR5404_i), EC 1.1.1.41, 1.1.1.42, 4.1.1.-
   H(+) + oxalatosuccinate(3-) <=> CO(2) + 2-oxoglutarate  (intracellular)
   Genes: BN418_1834

2. Isocitrate:NAD+ oxidoreductase (decarboxylating) (MNXR31728_i), EC 1.1.1.286, 1.1.1.41
   NAD(+) + isocitrate(3-) <=> NADH(2-) + CO(2) + 2-oxoglutarate  (intracellular)
   Genes: BN418_1834

3. 2-oxoglutarate:ferredoxin oxidoreductase (decarboxylating) (MNXR3972_i), EC 1.2.7.3
   2 H(+) + CO(2) + 2 reduced ferredoxin + succinyl-CoA(5-) <=> CoA + 2 oxidized ferredoxin + 2-oxoglutarate  (intracellular)
   Genes: BN418_1273 or BN418_1610

4. R00621 (MNXR59171_i), EC 1.2.4.2
   2 H(+) + 2-oxoglutarate + Thiamine diphosphate <=> CO(2) + 3-Carboxy-1-hydroxypropyl-ThPP  (intracellular)
   Genes: BN418_1273 or BN418_1610

5. R03316 (MNXR59473_i), EC 1.2.4.2
   [Dihydrolipoyllysine-residue succinyltransferase] S-succinyldihydrolipoyllysine + Thiamine diphosphate <=> 3-Carboxy-1-hydroxypropyl-ThPP + Enzyme N6-(lipoyl)lysine  (intracellular)
   Genes: BN418_1273 or BN418_1610

6. R03270 (MNXR59470_i), EC 1.2.4.1
   H(+) + [Dihydrolipoyllysine-residue acetyltransferase] S-acetyldihydrolipoyllysine + Thiamine diphosphate <=> 2-Hydroxyethyl-ThPP + Enzyme N6-(lipoyl)lysine  (intracellular)
   Genes: BN418_1269 or BN418_1270 or BN418_1272 or BN418_1273 or BN418_1610

7. pyruvate:thiamin diphosphate acetaldehydetransferase (decarboxylating) (MNXR59103_i), EC 1.2.4.1, 2.2.1.6, 4.1.1.1
   H(+) + H(+) + pyruvate + Thiamine diphosphate <=> CO(2) + 2-Hydroxyethyl-ThPP  (intracellular)
   Genes: BN418_1269 or BN418_1270 or BN418_2380 or BN418_2381 or BN418_2408 or BN418_1272 or BN418_1273 or BN418_1610

8. pyruvate:ferredoxin 2-oxidoreductase (CoA-acetylating) (MNXR56605_i), EC 1.2.7.-, 1.2.7.1
   H(+) + CO(2) + reduced ferredoxin + acetyl-CoA(4-) <=> CoA + oxidized ferredoxin + pyruvate  (intracellular)
   Genes: BN418_1269 or BN418_1270 or BN418_1272 or BN418_1273 or BN418_1610 or BN418_1652 or BN418_2302 or BN418_0976

9. Pyruvate:carbon-dioxide ligase (ADP-forming) (MNXR4112_i), EC 6.4.1.1
   pyruvate + ATP + bicarbonate <=> H(+) + oxaloacetate + ADP + phosphate  (intracellular)
   Genes: BN418_1290

10. acetyl-CoA:oxaloacetate C-acetyltransferase (thioester-hydrolysing) (MNXR1298_i), EC 2.3.3.1, 2.3.3.3, 4.1.3.7
   H2O + acetyl-CoA(4-) + oxaloacetate <=> H(+) + CoA + citrate  (intracellular)
   Genes: BN418_1835

11. citrate hydro-lyase (cis-aconitate-forming) (MNXR443_i), EC 4.2.1.3, 4.2.1.4
   H2O + cis-aconitate(3-) <=> citrate  (intracellular)
   Genes: BN418_1932

12. acetyl-CoA:oxaloacetate C-acetyltransferase [(pro-S)-carboxymethyl-forming, ADP-phosphorylating] (MNXR389_i), EC 2.3.3.8, 4.1.3.6
   CoA + citrate + ATP <=> acetyl-CoA(4-) + oxaloacetate + ADP + phosphate  (intracellular)
   Genes: BN418_1835

13. acetyl-CoA:enzyme N6-(dihydrolipoyl)lysine S-acetyltransferase (MNXR15075_i), EC 2.3.1.12
   dihydrolipoylprotein + acetyl-CoA(4-) <=> CoA + [Dihydrolipoyllysine-residue acetyltransferase] S-acetyldihydrolipoyllysine  (intracellular)
   Genes: BN418_1272 or BN418_1269 or BN418_1270 or BN418_1273 or BN418_1610

14. enzyme N6-(dihydrolipoyl)lysine:NAD+ oxidoreductase (MNXR60456_i), EC 1.8.1.4
   H(+) + NADH(2-) + Enzyme N6-(lipoyl)lysine <=> dihydrolipoylprotein + NAD(+)  (intracellular)
   Genes: BN418_1273 or BN418_1610 or BN418_1616 or BN418_1269 or BN418_1270 or BN418_1272

15. succinyl-CoA:enzyme N6-(dihydrolipoyl)lysine S-succinyltransferase (MNXR15076_i), EC 2.3.1.61
   dihydrolipoylprotein + succinyl-CoA(5-) <=> CoA + [Dihydrolipoyllysine-residue succinyltransferase] S-succinyldihydrolipoyllysine  (intracellular)
   Genes: BN418_1273 or BN418_1610

16. Isocitrate:NADP+ oxidoreductase (MNXR35657_i), EC 1.1.1.42
   H(+) + oxalatosuccinate(3-) + NADPH <=> NADP(+) + isocitrate(3-)  (intracellular)
   Genes: BN418_1834

17. isocitrate hydro-lyase (cis-aconitate-forming) (MNXR30609_i), EC 4.2.1.3
   H2O + cis-aconitate(3-) <=> isocitrate(3-)  (intracellular)
   Genes: BN418_1932

18. Succinate:ubiquinone oxidoreductase (MNXR35686_i), EC 1.3.5.1
   succinate(2-) + Ubiquinone <=> Ubiquinol + fumarate(2-)  (intracellular)
   Genes: BN418_0397

19. (S)-malate hydro-lyase (fumarate-forming) (MNXR2338_i), EC 4.2.1.2
   H2O + fumarate(2-) <=> (S)-malate  (intracellular)
   Genes: BN418_2676

Genes: BN418_1269, BN418_1270, BN418_2380, BN418_2381, BN418_2408, BN418_1272, BN418_1273, BN418_1610, BN418_1616, BN418_1834, BN418_2676, BN418_1932, BN418_1835, BN418_1290, BN418_1652, BN418_2302, BN418_0976, BN418_0397